D-Arginine and D-ornithine metabolism in Roseburia sp. CAG:182 (metagenomic species pangenome msp_0237)
Subsystem of Gut microbiome atlas model msp_0237, a genome-scale metabolic model of Roseburia sp. CAG:182 (metagenomic species pangenome msp_0237). It holds 3 reactions.
The model file names no subsystems; reactions are grouped by the subsystem or pathway that their identifiers have in BiGG, VMH, KEGG or MetaCyc, so a group may be only a fragment of its pathway.

- H2O + O2 + D-Ornithine -> NH3 + H2O2 + 2-Oxo-5-aminovalerate in the cytosol. D-Ornithine:oxygen oxidoreductase (deaminating) (EC 1.4.3.3), no gene assigned.
- H2O + O2 + D-Arginine -> NH3 + H2O2 + 2-Oxo-5-guanidinopentanoate in the cytosol. D-Arginine:oxygen oxidoreductase (deaminating) (EC 1.4.3.3), no gene assigned.
- H2O + NADP + 2,4-Diaminopentanoate <-> NADPH + NH3 + H+ + 2-Amino-4-oxopentanoate in the cytosol. D-threo-2,4-diaminopentanoate:NADP+ oxidoreductase(phosphorylating) (EC 1.2.1.12, 1.4.1.12), no gene assigned.